pyruvate fermentation to ethanol II in an organism or community that the file does not name
Subsystem of ER (cumbof/muODE), a genome-scale metabolic model of an organism or community that the file does not name. It holds 20 reactions and 7 genes.

1. pyruvate:thiamin diphosphate acetaldehydetransferase (decarboxylating) (rxn00011_c0), EC 2.2.1.6
   H+ + Pyruvate + TPP → CO2 + 2-Hydroxyethyl-ThPP  (cytosol)
   Genes: CP001107_1_1084 or CP001107_1_1654

2. Ethanol:NAD+ oxidoreductase (rxn00543_c0), EC 1.1.1.1
   NAD + Ethanol ⇌ H+ + NADH + Acetaldehyde  (cytosol)
   Genes: CP001107_1_1973 or CP001107_1_86 or CP001107_1_946

3. Glycerol:NAD+ oxidoreductase (rxn00763_c0), EC 1.1.1.21
   NAD + Glycerol ⇌ H+ + NADH + D-Glyceraldehyde  (cytosol)
   Genes: CP001107_1_1973 or CP001107_1_2208 or CP001107_1_3064 or CP001107_1_86 or CP001107_1_946

4. Retinol:NAD+ oxidoreductase (rxn01530_c0), EC 1.1.1.1
   NAD + Retinol ⇌ H+ + NADH + Retinal  (cytosol)
   Genes: CP001107_1_1973 or CP001107_1_86 or CP001107_1_946

5. (R)-Mevalonate:NAD+ oxidoreductase (rxn01608_c0), EC 1.1.1.1
   NADH + Mevaldate → NAD + Mevalonic acid  (cytosol)
   Genes: CP001107_1_1973 or CP001107_1_86 or CP001107_1_946

6. Propane-1,3-diol:NAD+ 1-oxidoreductase (rxn01710_c0), EC 1.1.1.1
   H+ + NADH + Propanal ⇌ NAD + Optal  (cytosol)
   Genes: CP001107_1_1973 or CP001107_1_86 or CP001107_1_946

7. Phenylethylalcohol:NAD+ oxidoreductase (rxn01902_c0), EC 1.1.1.1
   NAD + 2-phenylethanol ⇌ H+ + NADH + alpha-Tolualdehyde  (cytosol)
   Genes: CP001107_1_1973 or CP001107_1_86 or CP001107_1_946

8. 4-Hydroxyphenylethanol:NAD+ oxidoreductase (rxn02996_c0), EC 1.1.1.1
   NAD + Tyrosol ⇌ H+ + NADH + 4-Hydroxyphenylacetaldehyde  (cytosol)
   Genes: CP001107_1_1973 or CP001107_1_86 or CP001107_1_946

9. rxn03282 (rxn03282_c0), EC 1.1.1.1
   NAD + 5beta-Cholestane-3alpha,7alpha,26-triol ⇌ H+ + NADH + 3alpha,7alpha-Dihydroxy-5beta-cholestan-26-al  (cytosol)
   Genes: CP001107_1_1973 or CP001107_1_86 or CP001107_1_946

10. 3,4-Dihydroxyphenylethyleneglycol:NAD+ oxidoreductase (rxn03333_c0), EC 1.1.1.1
   NAD + 3,4-Dihydroxyphenylethyleneglycol ⇌ H+ + NADH + 3,4-Dihydroxymandelaldehyde  (cytosol)
   Genes: CP001107_1_1973 or CP001107_1_86 or CP001107_1_946

11. 3-Methylbutanol:NAD(P) oxidoreductase (rxn03955_c0), EC 1.1.1.1
   NAD + Isoamyl alcohol ⇌ H+ + NADH + 3-Methylbutanal  (cytosol)
   Genes: CP001107_1_1973 or CP001107_1_86 or CP001107_1_946

12. 1-hydroxymethylnaphthalene:NAD+ oxidoreductase (rxn04726_c0), EC 1.1.1.1
   NAD + 1-Naphthalenemethanol ⇌ H+ + NADH + 1-Naphthaldehyde  (cytosol)
   Genes: CP001107_1_1973 or CP001107_1_86 or CP001107_1_946

13. (2-naphthyl)methanol:NAD+ oxidoreductase (rxn04736_c0), EC 1.1.1.1
   NAD + (2-Naphthyl)methanol ⇌ H+ + NADH + 2-Naphthaldehyde  (cytosol)
   Genes: CP001107_1_1973 or CP001107_1_86 or CP001107_1_946

14. Trichloroethanol:NAD+ oxidoreductase (rxn04908_c0), EC 1.1.1.1
   H+ + NADH + Chloral hydrate → H2O + NAD + Trichloroethanol  (cytosol)
   Genes: CP001107_1_1973 or CP001107_1_86 or CP001107_1_946

15. alcophosphamide:NAD+ oxidoreductase (rxn11809_c0), EC 1.1.1.1
   H+ + NADH + Aldophosphamide ⇌ NAD + Alcophosphamide  (cytosol)
   Genes: CP001107_1_1973 or CP001107_1_86 or CP001107_1_946

16. 2-phenyl-1,3-propanediol monocarbamate:NAD+ oxidoreductase (rxn11834_c0), EC 1.1.1.1
   NAD + 2-Phenyl-1,3-propanediol monocarbamate ⇌ H+ + NADH + 3-Carbamoyl-2-phenylpropionaldehyde  (cytosol)
   Genes: CP001107_1_1973 or CP001107_1_86 or CP001107_1_946

17. 4-hydroxy-5-phenyltetrahydro-1,3-oxazin-2-one:NAD+ oxidoreductase (rxn11838_c0), EC 1.1.1.1
   NAD + 4-Hydroxy-5-phenyltetrahydro-1,3-oxazin-2-one ⇌ H+ + NADH + 5-Phenyl-1,3-oxazinane-2,4-dione  (cytosol)
   Genes: CP001107_1_1973 or CP001107_1_86 or CP001107_1_946

18. 4-Methyl-2-oxopentanoate decarboxylase (rxn13209_c0), EC 4.1.1.72
   H+ + 4MOP → CO2 + 3-Methylbutanal  (cytosol)

19. trans-3-Chloro-2-propene-1-ol:NAD+ oxidoreductase (rxn14054_c0), EC 1.1.1.1
   NAD + trans-3-Chloro-2-propene-1-ol ⇌ H+ + NADH + 3-Chloroallyl aldehyde  (cytosol)
   Genes: CP001107_1_1973 or CP001107_1_86 or CP001107_1_946

20. cis-3-Chloro-2-propene-1-ol:NAD+ oxidoreductase (rxn14089_c0), EC 1.1.1.1
   NAD + cis-3-Chloro-2-propene-1-ol ⇌ H+ + NADH + cis-3-Chloroallyl aldehyde  (cytosol)
   Genes: CP001107_1_1973 or CP001107_1_86 or CP001107_1_946

Genes: CP001107_1_1084, CP001107_1_1654, CP001107_1_1973, CP001107_1_86, CP001107_1_946, CP001107_1_2208, CP001107_1_3064